Others in Escherichia coli TW10828
Subsystem of AGORA2 Escherichia coli TW10828, a genome-scale metabolic model of Escherichia coli TW10828, version 2.01. It holds 4 reactions and 4 genes.

1. Carnityl-CoA dehydratse (CRNCDH), EC 4.2.1.149
   L-Carnitinyl-CoA <=> crotonobetainyl-CoA + H2O  (cytosol)
   Genes: TW10828_RS0116105
   MetaNetX MNXR20191

2. 2,3-dihydroxybenzoate adenylate synthase (DHBS), EC 2.7.7.58
   2,3-Dihydroxybenzoate + ATP + H+ => (2,3-Dihydroxybenzoyl)adenylate + Diphosphate  (cytosol)
   Genes: TW10828_RS0119615
   MetaNetX MNXR1543

3. NADPH protein-disulfide oxidoreductase (PRODTHLOX)
   NADP+ + Protein dithiol <=> H+ + NADPH + Protein disulfide  (cytosol)
   Genes: TW10828_RS0103300
   MetaNetX MNXR7442

4. Peptide-methionine thioredoxin-disulfide S-oxidoreductase (TRDOXOX)
   H2O + Peptide-L-methionine + Oxidized thioredoxin <=> Peptide-L-methionine (R)-S-oxide + Reduced thioredoxin  (cytosol)
   Genes: TW10828_RS0114250
   MetaNetX MNXR85179